Biosynthesis of secondary metabolites - Hemitrygon akajei (red stingray) (part 1 of 2)
KEGG pathway haka01110
Organism: Hemitrygon akajei (red stingray) (Eukaryotes > Animals > other Vertebrates > Cartilaginous fishes)
Genes are placed on KEGG's reference pathway by orthology. The organism may not use every step.
Class: Pathway map

Heme biosynthesis, animals and fungi, glycine => heme (module M00868, complete in this genome)
1. Glycine <=> 5-Aminolevulinate. Succinyl-CoA + Glycine <=> 5-Aminolevulinate + CoA + CO2 (R00830, EC 2.3.1.37). Catalysed by 5-aminolevulinate synthase: 140715975, alas1 (140741749).
2. 5-Aminolevulinate <=> Porphobilinogen. 2 5-Aminolevulinate <=> Porphobilinogen + 2 H2O (R00036, EC 4.2.1.24). Catalysed by porphobilinogen synthase: alad (140730992).
3. Porphobilinogen <=> Hydroxymethylbilane. 4 Porphobilinogen + H2O <=> Hydroxymethylbilane + 4 Ammonia (R00084, EC 2.5.1.61). Catalysed by hydroxymethylbilane synthase: hmbsb (140716858).
4. Hydroxymethylbilane <=> Uroporphyrinogen III. Hydroxymethylbilane <=> Uroporphyrinogen III + H2O (R03165, EC 4.2.1.75). Catalysed by uroporphyrinogen-III synthase: uros (140715428).
5. Uroporphyrinogen III <=> Coproporphyrinogen III. Uroporphyrinogen III <=> Coproporphyrinogen III + 4 CO2 (R03197, EC 4.1.1.37). Catalysed by uroporphyrinogen decarboxylase: urod (140736890).
6. Coproporphyrinogen III <=> Protoporphyrinogen IX. Coproporphyrinogen III + Oxygen <=> Protoporphyrinogen IX + 2 CO2 + 2 H2O (R03220, EC 1.3.3.3). Catalysed by coproporphyrinogen III oxidase: cpox (140727574).
7. Protoporphyrinogen IX <=> Protoporphyrin. Protoporphyrinogen IX + 3 Oxygen <=> Protoporphyrin + 3 Hydrogen peroxide (R03222, EC 1.3.3.4). Catalysed by protoporphyrinogen/coproporphyrinogen III oxidase: ppox (140717418).
8. Protoporphyrin <=> Heme. Protoporphyrin + Fe2+ <=> Heme + 2 H+ (R00310, EC 4.98.1.1). Catalysed by protoporphyrin/coproporphyrin ferrochelatase: fech (140737640).

C5 isoprenoid biosynthesis, mevalonate pathway (module M00095, complete in this genome)
1. Acetyl-CoA <=> Acetoacetyl-CoA. 2 Acetyl-CoA <=> CoA + Acetoacetyl-CoA (R00238, EC 2.3.1.16, 2.3.1.9). Catalysed by acetyl-CoA C-acetyltransferase: acat1 (140726802), acat2 (140730775); acetyl-CoA acyltransferase 2: acaa2 (140737607); acetyl-CoA acyltransferase: hadhb (140733583).
2. Acetoacetyl-CoA + Acetyl-CoA <=> (S)-3-Hydroxy-3-methylglutaryl-CoA. (S)-3-Hydroxy-3-methylglutaryl-CoA + CoA <=> Acetyl-CoA + H2O + Acetoacetyl-CoA (R01978, EC 2.3.3.10). Catalysed by hydroxymethylglutaryl-CoA synthase: hmgcs1 (140728808).
3. (S)-3-Hydroxy-3-methylglutaryl-CoA <=> (R)-Mevalonate. (R)-Mevalonate + CoA + 2 NADP+ <=> (S)-3-Hydroxy-3-methylglutaryl-CoA + 2 NADPH + 2 H+ (R02082, EC 1.1.1.34). Catalysed by hydroxymethylglutaryl-CoA reductase (NADPH): hmgcra (140729025).
4. (R)-Mevalonate <=> (R)-5-Phosphomevalonate. ATP + (R)-Mevalonate <=> ADP + (R)-5-Phosphomevalonate (R02245, EC 2.7.1.36). Catalysed by mevalonate kinase: mvk (140738505).
5. (R)-5-Phosphomevalonate <=> (R)-5-Diphosphomevalonate. ATP + (R)-5-Phosphomevalonate <=> ADP + (R)-5-Diphosphomevalonate (R03245, EC 2.7.4.2). Catalysed by phosphomevalonate kinase: pmvk (140735127).
6. (R)-5-Diphosphomevalonate <=> Isopentenyl diphosphate. ATP + (R)-5-Diphosphomevalonate <=> ADP + Orthophosphate + Isopentenyl diphosphate + CO2 (R01121, EC 4.1.1.33). Catalysed by diphosphomevalonate decarboxylase: mvda (140740748).
7. Isopentenyl diphosphate <=> Dimethylallyl diphosphate (R01123, EC 5.3.3.2). Catalysed by isopentenyl-diphosphate Delta-isomerase: idi1 (140732343).

C10-C20 isoprenoid biosynthesis, non-plant eukaryotes (module M00367, complete in this genome)
1. Dimethylallyl diphosphate + Isopentenyl diphosphate <=> Geranyl diphosphate. Dimethylallyl diphosphate + Isopentenyl diphosphate <=> Diphosphate + Geranyl diphosphate (R01658, EC 2.5.1.1). Catalysed by farnesyl diphosphate synthase: fdps (140735757); geranylgeranyl diphosphate synthase, type III: ggps1 (140733385).
2. Geranyl diphosphate + Isopentenyl diphosphate <=> trans,trans-Farnesyl diphosphate. Geranyl diphosphate + Isopentenyl diphosphate <=> Diphosphate + trans,trans-Farnesyl diphosphate (R02003, EC 2.5.1.10). Catalysed by farnesyl diphosphate synthase: fdps; geranylgeranyl diphosphate synthase, type III: ggps1.
3. trans,trans-Farnesyl diphosphate + Isopentenyl diphosphate <=> Geranylgeranyl diphosphate. trans,trans-Farnesyl diphosphate + Isopentenyl diphosphate <=> Diphosphate + Geranylgeranyl diphosphate (R02061, EC 2.5.1.29). Catalysed by geranylgeranyl diphosphate synthase, type III: ggps1.

Ergocalciferol biosynthesis, FPP => ergosterol/ergocalciferol (module M00102, partly present)
1. trans,trans-Farnesyl diphosphate <=> Presqualene diphosphate. 2 trans,trans-Farnesyl diphosphate <=> Diphosphate + Presqualene diphosphate (R00702, EC 2.5.1.21). Catalysed by farnesyl-diphosphate farnesyltransferase: fdft1 (140730183).
2. Presqualene diphosphate <=> Squalene. Presqualene diphosphate + NADPH + H+ <=> Diphosphate + Squalene + NADP+ (R02872, EC 2.5.1.21). Catalysed by farnesyl-diphosphate farnesyltransferase: fdft1.
3. Squalene <=> (S)-2,3-Epoxysqualene. Squalene + Oxygen + [Reduced NADPH---hemoprotein reductase] <=> (S)-2,3-Epoxysqualene + [Oxidized NADPH---hemoprotein reductase] + H2O (R02874, EC 1.14.14.17). Catalysed by squalene monooxygenase: sqlea (140731249).
4. (S)-2,3-Epoxysqualene <=> Lanosterol (R03199, EC 5.4.99.7). Catalysed by lanosterol synthase: lss (140728143).
5. Lanosterol <=> 4,4-Dimethyl-5alpha-cholesta-8,14,24-trien-3beta-ol. Lanosterol + 3 [Reduced NADPH---hemoprotein reductase] + 3 Oxygen <=> 4,4-Dimethyl-5alpha-cholesta-8,14,24-trien-3beta-ol + Formate + 3 [Oxidized NADPH---hemoprotein reductase] + 4 H2O (R05640, EC 1.14.14.154). Catalysed by sterol 14alpha-demethylase: cyp51a1 (140732206).
6. 4,4-Dimethyl-5alpha-cholesta-8,14,24-trien-3beta-ol <=> 14-Demethyllanosterol. 14-Demethyllanosterol + NADP+ <=> 4,4-Dimethyl-5alpha-cholesta-8,14,24-trien-3beta-ol + NADPH + H+ (R05639, EC 1.3.1.70). Catalysed by Delta14-sterol reductase: 140717702; Delta14-sterol reductase (lamin-B receptor): lbr (140733213).
7. 14-Demethyllanosterol <=> 4alpha-Methylzymosterol-4-carboxylate. 14-Demethyllanosterol + 6 Ferrocytochrome b5 + 3 Oxygen + 6 H+ <=> 4alpha-Methylzymosterol-4-carboxylate + 6 Ferricytochrome b5 + 4 H2O (R07509, EC 1.14.18.9). Catalysed by methylsterol monooxygenase: msmo1 (140726552), 140739310.
8. 4alpha-Methylzymosterol-4-carboxylate <=> 3-Keto-4-methylzymosterol. 4alpha-Methylzymosterol-4-carboxylate + NADP+ <=> 3-Keto-4-methylzymosterol + NADPH + H+ + CO2 (R07494, EC 1.1.1.170). Catalysed by sterol-4alpha-carboxylate 3-dehydrogenase (decarboxylating): nsdhl (140734404).
9. 3-Keto-4-methylzymosterol <=> 4alpha-Methylzymosterol. 3-Keto-4-methylzymosterol + NADPH + H+ <=> 4alpha-Methylzymosterol + NADP+ (R07495, EC 1.1.1.270). Catalysed by 17beta-estradiol 17-dehydrogenase / 3beta-hydroxysteroid 3-dehydrogenase: hsd17b7 (140737234).
10. 4alpha-Methylzymosterol <=> 4alpha-Carboxy-5alpha-cholesta-8,24-dien-3beta-ol. 4alpha-Methylzymosterol + 6 Ferrocytochrome b5 + 3 Oxygen + 6 H+ <=> 4alpha-Carboxy-5alpha-cholesta-8,24-dien-3beta-ol + 6 Ferricytochrome b5 + 4 H2O (R12403, EC 1.14.18.9). Catalysed by methylsterol monooxygenase: msmo1, 140739310.
11. 4alpha-Carboxy-5alpha-cholesta-8,24-dien-3beta-ol <=> Zymosterone. 4alpha-Carboxy-5alpha-cholesta-8,24-dien-3beta-ol + NADP+ <=> Zymosterone + NADPH + H+ + CO2 (R12404, EC 1.1.1.170). Catalysed by sterol-4alpha-carboxylate 3-dehydrogenase (decarboxylating): nsdhl.
12. Zymosterone <=> Zymosterol. Zymosterone + NADPH + H+ <=> Zymosterol + NADP+ (R12405, EC 1.1.1.270). Catalysed by 17beta-estradiol 17-dehydrogenase / 3beta-hydroxysteroid 3-dehydrogenase: hsd17b7.
13. Zymosterol <=> Fecosterol. Reaction R04427. No gene is listed for this step.
14. Fecosterol => Episterol. Reaction R07497. No gene is listed for this step.
15. Episterol <=> 5-Dehydroepisterol. Episterol + 2 Ferrocytochrome b5 + Oxygen + 2 H+ <=> 5-Dehydroepisterol + 2 Ferricytochrome b5 + 2 H2O (R07491, EC 1.14.19.20). Catalysed by Delta7-sterol 5-desaturase: sc5d (140716913).
16. 5-Dehydroepisterol <=> Ergosta-5,7,22,24(28)-tetraen-3beta-ol. Reaction R07506. No gene is listed for this step.
17. Ergosta-5,7,22,24(28)-tetraen-3beta-ol <=> Ergosterol. Reaction R05641. No gene is listed for this step.
18. Ergosterol => Vitamin D2. Ergosterol + hn <=> Vitamin D2 (R03677). Non-enzymatic.

Photorespiration (module M00532, partly present)
1. D-Ribulose 1,5-bisphosphate <=> 2-Phosphoglycolate + 3-Phospho-D-glycerate. Reaction R03140. No gene is listed for this step.
2. 2-Phosphoglycolate <=> Glycolate. 2-Phosphoglycolate + H2O <=> Glycolate + Orthophosphate (R01334, EC 3.1.3.18). Catalysed by phosphoglycolate phosphatase: pgp (140735689).
3. Glycolate + Oxygen <=> Glyoxylate + Hydrogen peroxide (R00475, EC 1.1.3.15). Catalysed by (S)-2-hydroxy-acid oxidase: hao2 (140727717), hao1 (140730618).
4. Hydrogen peroxide <=> Oxygen. 2 Hydrogen peroxide <=> Oxygen + 2 H2O (R00009, EC 1.11.1.6). Catalysed by catalase: cat (140729433).
5. From the product of step 3: Glyoxylate + L-Glutamate <=> 2-Oxoglutarate + Glycine. Glycine + 2-Oxoglutarate <=> Glyoxylate + L-Glutamate (R00372, EC 2.6.1.44). Catalysed by alanine-glyoxylate transaminase / (R)-3-amino-2-methylpropionate-pyruvate transaminase: agxt2 (140728841); alanine-glyoxylate transaminase / serine-glyoxylate transaminase / serine-pyruvate transaminase: agxta (140725350).
* Alternative to step 5: Glyoxylate => Glycine. L-Alanine + Glyoxylate <=> Pyruvate + Glycine (R00369, EC 2.6.1.44). Catalysed by alanine-glyoxylate transaminase / (R)-3-amino-2-methylpropionate-pyruvate transaminase: agxt2; alanine-glyoxylate transaminase / serine-glyoxylate transaminase / serine-pyruvate transaminase: agxta.
6. Glycine <=> L-Serine. 5,10-Methylenetetrahydrofolate + Glycine + H2O <=> Tetrahydrofolate + L-Serine (R00945, EC 2.1.2.1). Catalysed by glycine hydroxymethyltransferase: shmt1 (140735654), shmt2 (140741250).
7. L-Serine + Glyoxylate <=> Hydroxypyruvate + Glycine (R00588, EC 2.6.1.45). Catalysed by alanine-glyoxylate transaminase / serine-glyoxylate transaminase / serine-pyruvate transaminase: agxta.
8. Hydroxypyruvate <=> D-Glycerate. Reaction R01388 or R01392. No gene is listed for this step.
9. D-Glycerate <=> 3-Phospho-D-glycerate. Reaction R01514. No gene is listed for this step.
10. From the product of step 7: Glycine <=> Ammonia. Glycine + Tetrahydrofolate + NAD+ <=> 5,10-Methylenetetrahydrofolate + Ammonia + CO2 + NADH + H+ (R01221, EC 1.4.1.27). Catalysed by glycine cleavage system P protein (glycine dehydrogenase): gldc (140729072); dihydrolipoyl dehydrogenase: dld (140738539); glycine cleavage system T protein (aminomethyltransferase): amt (140741934); glycine cleavage system H protein: 140740790.

Glyoxylate cycle (module M00012, partly present)
1. Acetyl-CoA + Oxaloacetate <=> Citrate. Citrate + CoA <=> Acetyl-CoA + H2O + Oxaloacetate (R00351, EC 2.3.3.1). Catalysed by citrate synthase: cs (140741276).
2. Citrate <=> cis-Aconitate. Citrate <=> cis-Aconitate + H2O (R01325, EC 4.2.1.3). Catalysed by aconitate hydratase: aco2 (140719349), 140729131.
3. cis-Aconitate <=> Isocitrate. Isocitrate <=> cis-Aconitate + H2O (R01900, EC 4.2.1.3). Catalysed by aconitate hydratase: aco2, 140729131.
4. Isocitrate <=> Glyoxylate. Reaction R00479. No gene is listed for this step.
5. Acetyl-CoA + Glyoxylate => (S)-Malate. Reaction R00472 or R00473 then R10612. No gene is listed for this step.
6. (S)-Malate <=> Oxaloacetate. (S)-Malate + NAD+ <=> Oxaloacetate + NADH + H+ (R00342, EC 1.1.1.37). Catalysed by malate dehydrogenase: 140717645, mdh1ab (140730561); malate dehydrogenase: mdh2 (140731873).

Ornithine-ammonia cycle (module M00978, partly present)
1. Ammonia <=> L-Glutamine. Reaction R00253. No gene is listed for this step.
2. L-Glutamine <=> Carbamoyl phosphate. 2 ATP + L-Glutamine + HCO3- + H2O <=> 2 ADP + Orthophosphate + L-Glutamate + Carbamoyl phosphate (R00575, EC 6.3.5.5). Catalysed by carbamoyl-phosphate synthase / aspartate carbamoyltransferase / dihydroorotase: cad (140733594).
3. Carbamoyl phosphate <=> L-Citrulline. Carbamoyl phosphate + L-Ornithine <=> Orthophosphate + L-Citrulline (R01398, EC 2.1.3.3). Catalysed by ornithine carbamoyltransferase: otc (140727794).
4. L-Citrulline <=> N-(L-Arginino)succinate. ATP + L-Citrulline + L-Aspartate <=> AMP + Diphosphate + N-(L-Arginino)succinate (R01954, EC 6.3.4.5). Catalysed by argininosuccinate synthase: ass1 (140731247).
5. N-(L-Arginino)succinate <=> L-Arginine. N-(L-Arginino)succinate <=> Fumarate + L-Arginine (R01086, EC 4.3.2.1). Catalysed by argininosuccinate lyase: asl (140731767).
6. L-Arginine <=> CO2 + Ammonia. Reaction R13308. No gene is listed for this step.

Further reactions
* Obtusifoliol <=> 4alpha-Methyl-5alpha-ergosta-8,14,24(28)-trien-3beta-ol. Obtusifoliol + 3 [Reduced NADPH---hemoprotein reductase] + 3 Oxygen <=> 4alpha-Methyl-5alpha-ergosta-8,14,24(28)-trien-3beta-ol + Formate + 3 [Oxidized NADPH---hemoprotein reductase] + 4 H2O (R05731, EC 1.14.14.154). Catalysed by sterol 14alpha-demethylase: cyp51a1.
* 4alpha-Methyl-5alpha-ergosta-8,14,24(28)-trien-3beta-ol <=> 4alpha-Methylfecosterol. 4alpha-Methyl-5alpha-ergosta-8,14,24(28)-trien-3beta-ol + NADPH + H+ <=> 4alpha-Methylfecosterol + NADP+ (R07483, EC 1.3.1.70). Catalysed by Delta14-sterol reductase: 140717702.
* Delta7-Avenasterol <=> 5-Dehydroavenasterol. Delta7-Avenasterol + 2 Ferrocytochrome b5 + Oxygen + 2 H+ <=> 5-Dehydroavenasterol + 2 Ferricytochrome b5 + 2 H2O (R07486, EC 1.14.19.20). Catalysed by Delta7-sterol 5-desaturase: sc5d.
* 5-Dehydroavenasterol <=> Isofucosterol (R07487, EC 1.3.1.21). Catalysed by 7-dehydrocholesterol reductase: dhcr7 (140729695).
* Isofucosterol <=> beta-Sitosterol. Isofucosterol + NADPH + H+ <=> beta-Sitosterol + NADP+ (R07488, EC 1.3.1.-). Catalysed by Delta24-sterol reductase: dhcr24 (140736864).
* 5-Dehydroepisterol <=> 24-Methylenecholesterol (R07492, EC 1.3.1.21). Catalysed by 7-dehydrocholesterol reductase: dhcr7.
* 24-Methylenecholesterol <=> Campesterol. 24-Methylenecholesterol + NADPH + H+ <=> Campesterol + NADP+ (R07493, EC 1.3.1.-). Catalysed by Delta24-sterol reductase: dhcr24.
* OPC8-CoA <=> trans-2-Enoyl-OPC8-CoA. OPC8-CoA + FAD <=> trans-2-Enoyl-OPC8-CoA + FADH2 (R07888, EC 1.3.3.6). Catalysed by acyl-CoA oxidase: acox1 (140714961), acox3 (140726538).
* OPC6-CoA <=> trans-2-Enoyl-OPC6-CoA. OPC6-CoA + FAD <=> trans-2-Enoyl-OPC6-CoA + FADH2 (R07892, EC 1.3.3.6). Catalysed by acyl-CoA oxidase: acox1, acox3.
* OPC4-CoA <=> trans-2-Enoyl-OPC4-CoA. OPC4-CoA + FAD <=> trans-2-Enoyl-OPC4-CoA + FADH2 (R07896, EC 1.3.3.6). Catalysed by acyl-CoA oxidase: acox1, acox3.
* 3-Methyl-2-oxobutanoic acid <=> L-Valine. L-Valine + 2-Oxoglutarate <=> 3-Methyl-2-oxobutanoic acid + L-Glutamate (R01214, EC 2.6.1.42). Catalysed by branched-chain amino acid aminotransferase: bcat2 (140719070), bcat1 (140738589).
* (S)-3-Methyl-2-oxopentanoic acid <=> L-Isoleucine. L-Isoleucine + 2-Oxoglutarate <=> (S)-3-Methyl-2-oxopentanoic acid + L-Glutamate (R02199, EC 2.6.1.42). Catalysed by branched-chain amino acid aminotransferase: bcat2, bcat1.
* L-Glutamate <=> L-Glutamyl-tRNA(Glu). tRNA(Glu) + L-Glutamate + ATP <=> L-Glutamyl-tRNA(Glu) + Diphosphate + AMP (R05578, EC 6.1.1.17). Catalysed by glutamyl-tRNA synthetase: ears2 (140735633); bifunctional glutamyl/prolyl-tRNA synthetase: eprs1 (140730422).
* Riboflavin <=> FMN. ATP + Riboflavin <=> ADP + FMN (R00549, EC 2.7.1.26). Catalysed by riboflavin kinase: rfk (140740713).
* FMN <=> FAD. ATP + FMN <=> Diphosphate + FAD (R00161, EC 2.7.7.2). Catalysed by FAD synthetase: flad1 (140735745).
* 4-Hydroxybenzoate + all-trans-Polyprenyl diphosphate <=> 4-Hydroxy-3-polyprenylbenzoate. all-trans-Polyprenyl diphosphate + 4-Hydroxybenzoate <=> 4-Hydroxy-3-polyprenylbenzoate + Diphosphate (R05000, EC 2.5.1.39). Catalysed by 4-hydroxybenzoate polyprenyltransferase: coq2 (140738040).
* 2-Methoxy-6-all-trans-polyprenyl-1,4-benzoquinol <=> 5-Methoxy-2-methyl-3-(all-trans-polyprenyl)benzene-1,4-diol. S-Adenosyl-L-methionine + 2-Methoxy-6-all-trans-polyprenyl-1,4-benzoquinol <=> S-Adenosyl-L-homocysteine + 5-Methoxy-2-methyl-3-(all-trans-polyprenyl)benzene-1,4-diol (R09737, EC 2.1.1.201). Catalysed by 2-methoxy-6-polyprenyl-1,4-benzoquinol methylase: coq5 (140738257).
* D-Fructose 6-phosphate <=> D-Mannose 6-phosphate. D-Mannose 6-phosphate <=> D-Fructose 6-phosphate (R00772, EC 5.3.1.8). Catalysed by mannose-6-phosphate isomerase: mpi (140714341).
* D-Mannose 6-phosphate <=> D-Mannose 1-phosphate (R01818, EC 5.4.2.8). Catalysed by phosphomannomutase: pmm1l (140719303), pmm2 (140735473).
* D-Mannose 1-phosphate <=> GDP-mannose. GTP + D-Mannose 1-phosphate <=> Diphosphate + GDP-mannose (R00885, EC 2.7.7.13). Catalysed by mannose-1-phosphate guanylyltransferase: 140728116, gmppb (140741960).
* L-Methionine <=> S-Adenosyl-L-methionine. Orthophosphate + Diphosphate + S-Adenosyl-L-methionine <=> ATP + L-Methionine + H2O (R00177, EC 2.5.1.6). Catalysed by S-adenosylmethionine synthetase: 140714206, mat2ab (140735506), mat2b (140739097).
* L-Tryptophan <=> Tryptamine. L-Tryptophan <=> Tryptamine + CO2 (R00685, EC 4.1.1.105, 4.1.1.28). Catalysed by aromatic-L-amino-acid/L-tryptophan decarboxylase: ddc (140732134).
* Amylose <=> Starch (R02110, EC 2.4.1.18). Catalysed by 1,4-alpha-glucan branching enzyme: 140727447.
* L-Aspartate <=> beta-Alanine. L-Aspartate <=> beta-Alanine + CO2 (R00489, EC 4.1.1.15). Catalysed by glutamate decarboxylase: gad1a (140728490), gad2 (140732278).
* dTDP-glucose <=> dTDP-4-oxo-6-deoxy-D-glucose. dTDP-glucose <=> dTDP-4-oxo-6-deoxy-D-glucose + H2O (R06513, EC 4.2.1.46). Catalysed by dTDP-glucose 4,6-dehydratase: 140715265.
* Phenylpyruvate <=> L-Phenylalanine. L-Phenylalanine + 2-Oxoglutarate <=> Phenylpyruvate + L-Glutamate (R00694, EC 2.6.1.5). Catalysed by tyrosine aminotransferase: tat (140740913).
* 24-Methylenecholesterol <=> 24-epi-Campesterol. 24-Methylenecholesterol + NADPH + H+ <=> 24-epi-Campesterol + NADP+ (R11096, EC 1.3.1.-). Catalysed by Delta24-sterol reductase: dhcr24.
* trans,trans-Farnesyl diphosphate <=> ditrans,polycis-Polyprenyl diphosphate. trans,trans-Farnesyl diphosphate + n Isopentenyl diphosphate <=> ditrans,polycis-Polyprenyl diphosphate + n Diphosphate (R05556, EC 2.5.1.87). Catalysed by ditrans,polycis-polyprenyl diphosphate synthase: dhdds (140719719); dehydrodolichyl diphosphate syntase complex subunit NUS1: nus1 (140733704).
* trans,trans-Farnesyl diphosphate <=> all-trans-Decaprenyl diphosphate. trans,trans-Farnesyl diphosphate + 7 Isopentenyl diphosphate <=> all-trans-Decaprenyl diphosphate + 7 Diphosphate (R09249, EC 2.5.1.91). Catalysed by decaprenyl-diphosphate synthase subunit 1: pdss1 (140732285); decaprenyl-diphosphate synthase subunit 2: pdss2 (140733058).
* trans,trans-Farnesyl diphosphate <=> S-Farnesyl protein. trans,trans-Farnesyl diphosphate + Protein-cysteine <=> S-Farnesyl protein + Diphosphate (R09844, EC 2.5.1.58). Catalysed by protein farnesyltransferase subunit beta: fntb (140725137); protein farnesyltransferase/geranylgeranyltransferase type-1 subunit alpha: fnta (140726330).
* S-Farnesyl protein <=> Protein C-terminal S-farnesyl-L-cysteine. S-Farnesyl protein + H2O <=> Protein C-terminal S-farnesyl-L-cysteine + Peptide (R09845, EC 3.4.24.84). Catalysed by STE24 endopeptidase: zmpste24 (140715896); intramembrane prenyl-peptidase: rce1a (140717619).
* Protein C-terminal S-farnesyl-L-cysteine <=> Protein C-terminal S-farnesyl-L-cysteine methyl ester. S-Adenosyl-L-methionine + Protein C-terminal S-farnesyl-L-cysteine <=> S-Adenosyl-L-homocysteine + Protein C-terminal S-farnesyl-L-cysteine methyl ester (R04496, EC 2.1.1.100). Catalysed by protein-S-isoprenylcysteine O-methyltransferase: icmt (140718395).
* Farnesylcysteine <=> 2-trans,6-trans-Farnesal. Farnesylcysteine + Oxygen + H2O <=> 2-trans,6-trans-Farnesal + L-Cysteine + Hydrogen peroxide (R09562, EC 1.8.3.5, 1.8.3.6). Catalysed by prenylcysteine oxidase / farnesylcysteine lyase: 140734383.
* Lanosterol <=> 4,4-Dimethyl-5alpha-cholesta-8,14,24-trien-3beta-ol. Lanosterol + 6 Reduced ferredoxin + 6 H+ + 3 Oxygen <=> 4,4-Dimethyl-5alpha-cholesta-8,14,24-trien-3beta-ol + Formate + 6 Oxidized ferredoxin + 4 H2O (R12323, EC 1.14.15.36). Catalysed by sterol 14alpha-demethylase: cyp51a1.
* Zymosterol <=> 5alpha-Cholest-8-en-3beta-ol. Zymosterol + NADPH + H+ <=> 5alpha-Cholest-8-en-3beta-ol + NADP+ (R07498, EC 1.3.1.72). Catalysed by Delta24-sterol reductase: dhcr24.
* Acyl-carrier protein + Malonyl-CoA <=> Malonyl-[acyl-carrier protein]. Malonyl-CoA + Acyl-carrier protein <=> CoA + Malonyl-[acyl-carrier protein] (R01626, EC 2.3.1.39). Catalysed by [acyl-carrier-protein] S-malonyltransferase: mcat (140734123).
* Acetyl-CoA <=> Malonyl-CoA. ATP + Acetyl-CoA + HCO3- <=> ADP + Orthophosphate + Malonyl-CoA (R00742, EC 6.4.1.2). Catalysed by acetyl-CoA carboxylase / biotin carboxylase 2: acacb (140738508); acetyl-CoA carboxylase / biotin carboxylase 1: acaca (140731720).
* Acetaldehyde <=> Acetate. Acetaldehyde + NAD+ + H2O <=> Acetate + NADH + H+ (R00710, EC 1.2.1.3). Catalysed by aldehyde dehydrogenase (NAD+): 140731621; aldehyde dehydrogenase family 9 member A1: 140737235; aldehyde dehydrogenase family 7 member A1: aldh7a1 (140740484).
* Acetate <=> Acetyl-CoA. ATP + Acetate + CoA <=> AMP + Diphosphate + Acetyl-CoA (R00235, EC 6.2.1.1). Catalysed by acetyl-CoA synthetase: 140724744, acss2l (140728527), 140730696, acss2 (140736106).
* Propanoyl-CoA + Acetyl-CoA <=> 2-Methylacetoacetyl-CoA. Propanoyl-CoA + Acetyl-CoA <=> CoA + 2-Methylacetoacetyl-CoA (R00927, EC 2.3.1.16). Catalysed by acetyl-CoA acyltransferase 2: acaa2; acetyl-CoA acyltransferase: hadhb.
* Very-long-chain acyl-CoA + Malonyl-CoA <=> Very-long-chain 3-oxoacyl-CoA. Very-long-chain acyl-CoA + Malonyl-CoA <=> Very-long-chain 3-oxoacyl-CoA + CO2 + CoA (R10825, EC 2.3.1.199). Catalysed by elongation of very long chain fatty acids protein 6: 140714370, elovl6 (140726534); elongation of very long chain fatty acids protein 2: elovl2 (140713595); elongation of very long chain fatty acids protein 5: elovl5 (140733427); elongation of very long chain fatty acids protein 1: 140736833; elongation of very long chain fatty acids protein 4: 140714308, elovl4a (140733291), elovl8b (140736893); elongation of very long chain fatty acids protein 7: elovl7a (140737820).
* Malonyl-CoA <=> Dodecanoyl-[acyl-carrier protein]. Malonyl-CoA + Acetyl-CoA <=> Dodecanoyl-[acyl-carrier protein] (R11671). Catalysed by [acyl-carrier-protein] S-malonyltransferase: mcat.
* 4-Hydroxybenzoate + all-trans-Nonaprenyl diphosphate <=> 3-Nonaprenyl-4-hydroxybenzoate. all-trans-Nonaprenyl diphosphate + 4-Hydroxybenzoate <=> Diphosphate + 3-Nonaprenyl-4-hydroxybenzoate (R07273, EC 2.5.1.39). Catalysed by 4-hydroxybenzoate polyprenyltransferase: coq2.
* (9Z,12Z,15Z)-Octadecatrienoic acid <=> Stearidonic acid. (9Z,12Z,15Z)-Octadecatrienoic acid + Reduced acceptor + Oxygen <=> Stearidonic acid + Acceptor + 2 H2O (R07861, EC 1.14.19.-). Catalysed by acyl-CoA 6-desaturase (Delta-6 desaturase): 140729523.
* Pyruvate <=> Phosphoenolpyruvate. ATP + Pyruvate <=> ADP + Phosphoenolpyruvate (R00200, EC 2.7.1.40). Catalysed by pyruvate kinase: pkma (140714178).
* Pyruvate <=> Acetyl-CoA. Pyruvate + CoA + NAD+ <=> Acetyl-CoA + CO2 + NADH + H+ (R00209, EC 1.2.1.104). Catalysed by pyruvate dehydrogenase E1 component subunit alpha: 140727895; pyruvate dehydrogenase E1 component subunit beta: pdhb (140741834); dihydrolipoyl dehydrogenase: dld.
* Oxaloacetate <=> Phosphoenolpyruvate. GTP + Oxaloacetate <=> GDP + Phosphoenolpyruvate + CO2 (R00431, EC 4.1.1.32). Catalysed by phosphoenolpyruvate carboxykinase (GTP): 140735926.
* Oxaloacetate <=> Phosphoenolpyruvate. ITP + Oxaloacetate <=> IDP + Phosphoenolpyruvate + CO2 (R00726, EC 4.1.1.32). Catalysed by phosphoenolpyruvate carboxykinase (GTP): 140735926.
* Sinapyl alcohol <=> Syringyl lignin (R03919, EC 1.11.1.7). Catalysed by peroxiredoxin 6: prdx6 (140737262).
* 3,4-Dihydroxy-L-phenylalanine <=> Dopamine. 3,4-Dihydroxy-L-phenylalanine <=> Dopamine + CO2 (R02080, EC 4.1.1.28). Catalysed by aromatic-L-amino-acid/L-tryptophan decarboxylase: ddc.
* Dopamine <=> 3,4-Dihydroxyphenylacetaldehyde. Dopamine + H2O + Oxygen <=> 3,4-Dihydroxyphenylacetaldehyde + Ammonia + Hydrogen peroxide (R04300, EC 1.4.3.21, 1.4.3.4). Catalysed by monoamine oxidase: maoa (140727776), 140734072; primary-amine oxidase: 140741370.
* L-Tyrosine <=> 3,4-Dihydroxy-L-phenylalanine. L-Tyrosine + Oxygen <=> 3,4-Dihydroxy-L-phenylalanine + H2O (R00731, EC 1.14.18.1). Catalysed by tyrosinase: 140718988, tyr (140726675).
* L-Tyrosine <=> 3-(4-Hydroxyphenyl)pyruvate. L-Tyrosine + 2-Oxoglutarate <=> 3-(4-Hydroxyphenyl)pyruvate + L-Glutamate (R00734, EC 2.6.1.5). Catalysed by tyrosine aminotransferase: tat.
* L-Tyrosine <=> Tyramine. L-Tyrosine <=> Tyramine + CO2 (R00736, EC 4.1.1.28). Catalysed by aromatic-L-amino-acid/L-tryptophan decarboxylase: ddc.
* Tyramine <=> Dopamine. Tyramine + Oxygen + NADH + H+ <=> Dopamine + NAD+ + H2O (R02383, EC 1.14.18.1). Catalysed by tyrosinase: 140718988, tyr.
* L-Tyrosine <=> 3,4-Dihydroxy-L-phenylalanine. L-Tyrosine + Tetrahydrobiopterin + Oxygen <=> 3,4-Dihydroxy-L-phenylalanine + 4a-Hydroxytetrahydrobiopterin (R07212, EC 1.14.16.2). Catalysed by tyrosine 3-monooxygenase: th (140729472), th2 (140734132).
* Coniferyl alcohol <=> Guaiacyl lignin (R02596, EC 1.11.1.7). Catalysed by peroxiredoxin 6: prdx6.
* 4-Coumaryl alcohol <=> p-Hydroxyphenyl lignin (R04007, EC 1.11.1.7). Catalysed by peroxiredoxin 6: prdx6.
* Dimethylallyl diphosphate <=> tRNA containing 6-isopentenyladenosine. Dimethylallyl diphosphate + tRNA adenine <=> Diphosphate + tRNA containing 6-isopentenyladenosine (R01122, EC 2.5.1.75). Catalysed by tRNA dimethylallyltransferase: trit1 (140719650).
* Menaquinol <=> 2,3-Epoxymenaquinone. 2,3-Epoxymenaquinone + Gla protein + H2O <=> Menaquinol + Gla protein precursor + CO2 + Oxygen (R09991, EC 4.1.1.90). Catalysed by vitamin K-dependent gamma-carboxylase: ggcx (140735519).
* Menaquinone <=> 2,3-Epoxymenaquinone. 2,3-Epoxymenaquinone + Dithiothreitol <=> Menaquinone + Oxidized dithiothreitol + H2O (R09992, EC 1.17.4.4). Catalysed by vitamin-K-epoxide reductase (warfarin-sensitive): 140719048, vkorc1l1 (140731769).
* Phylloquinone <=> Vitamin K1 epoxide. Phylloquinone + Oxidized dithiothreitol + H2O <=> Vitamin K1 epoxide + Dithiothreitol (R03511, EC 1.17.4.4). Catalysed by vitamin-K-epoxide reductase (warfarin-sensitive): 140719048, vkorc1l1.
* Phylloquinol <=> Vitamin K1 epoxide. Gla protein + Vitamin K1 epoxide + H2O <=> Gla protein precursor + Phylloquinol + CO2 + Oxygen (R05144, EC 4.1.1.90). Catalysed by vitamin K-dependent gamma-carboxylase: ggcx.
* L-Histidine <=> Histamine. L-Histidine <=> Histamine + CO2 (R01167, EC 4.1.1.22). Catalysed by histidine decarboxylase: hdc (140718713).
* 2-Oxoglutarate <=> Succinyl-CoA. 2-Oxoglutarate + CoA + NAD+ <=> Succinyl-CoA + CO2 + NADH + H+ (R08549, EC 1.2.1.105). Catalysed by 2-oxoglutarate dehydrogenase E1 component: ogdhl (140714375), 140735645; dihydrolipoyl dehydrogenase: dld; 2-oxoglutarate dehydrogenase E2 component (dihydrolipoamide succinyltransferase): dlst (140724735).
* L-Glutamate <=> L-Glutamyl 5-phosphate. ATP + L-Glutamate <=> ADP + L-Glutamyl 5-phosphate (R00239, EC 2.7.2.11). Catalysed by delta-1-pyrroline-5-carboxylate synthetase: aldh18a1 (140715225).
* L-Glutamate <=> N-Acetyl-L-glutamate. Acetyl-CoA + L-Glutamate <=> CoA + N-Acetyl-L-glutamate (R00259, EC 2.3.1.1). Catalysed by N-acetylglutamate synthase: nags (140741438).
* Uroporphyrinogen I <=> Coproporphyrinogen I. Uroporphyrinogen I <=> Coproporphyrinogen I + 4 CO2 (R04972, EC 4.1.1.37). Catalysed by uroporphyrinogen decarboxylase: urod.
* Coproporphyrinogen III <=> Coproporphyrin III. Coproporphyrinogen III + 3 Oxygen <=> Coproporphyrin III + 3 Hydrogen peroxide (R04178, EC 1.3.3.15). Catalysed by protoporphyrinogen/coproporphyrinogen III oxidase: ppox.
* Heme <=> Biliverdin. Heme + 3 [Reduced NADPH---hemoprotein reductase] + 3 Oxygen <=> Biliverdin + CO + Fe2+ + 3 [Oxidized NADPH---hemoprotein reductase] + 3 H2O (R00311, EC 1.14.14.18). Catalysed by heme oxygenase 1: hmox1a (140719306).
* Heme <=> Heme O. Heme + H2O + trans,trans-Farnesyl diphosphate <=> Heme O + Diphosphate (R07411, EC 2.5.1.141). Catalysed by heme o synthase: cox10 (140714592).
* Heme O <=> Heme A. Heme O + H2O + 2 Acceptor <=> Heme A + 2 Reduced acceptor (R07412, EC 1.17.99.9). Catalysed by heme a synthase: cox15 (140715168).
* 3-Phospho-D-glycerate <=> 3-Phospho-D-glyceroyl phosphate. ATP + 3-Phospho-D-glycerate <=> ADP + 3-Phospho-D-glyceroyl phosphate (R01512, EC 2.7.2.3). Catalysed by phosphoglycerate kinase: pgk1 (140734258).
* 3-Phospho-D-glycerate <=> 3-Phosphonooxypyruvate. 3-Phospho-D-glycerate + NAD+ <=> 3-Phosphonooxypyruvate + NADH + H+ (R01513, EC 1.1.1.95). Catalysed by D-3-phosphoglycerate dehydrogenase / 2-oxoglutarate reductase: phgdh (140728480).
* L-Serine <=> Pyruvate. L-Serine <=> Pyruvate + Ammonia (R00220, EC 4.3.1.17, 4.3.1.19). Catalysed by threonine dehydratase: 140714225; L-serine/L-threonine ammonia-lyase: sdsl (140738304).
* L-Serine <=> O-Phospho-L-serine. O-Phospho-L-serine + H2O <=> L-Serine + Orthophosphate (R00582, EC 3.1.3.3). Catalysed by phosphoserine phosphatase: psph (140731783).
* L-Serine <=> L-Cysteine. L-Serine + Hydrogen sulfide <=> L-Cysteine + H2O (R00891, EC 4.2.1.22). Catalysed by cystathionine beta-synthase: 140716683, cbsa (140727441).
* L-Serine <=> L-Cystathionine. L-Serine + L-Homocysteine <=> L-Cystathionine + H2O (R01290, EC 4.2.1.22). Catalysed by cystathionine beta-synthase: 140716683, cbsa.
* L-Cystathionine <=> L-Cysteine. L-Cystathionine + H2O <=> L-Cysteine + Ammonia + 2-Oxobutanoate (R01001, EC 4.4.1.1). Catalysed by cystathionine gamma-lyase: 140737026.
* L-Homocysteine <=> L-Methionine. 5-Methyltetrahydrofolate + L-Homocysteine <=> Tetrahydrofolate + L-Methionine (R00946, EC 2.1.1.13). Catalysed by 5-methyltetrahydrofolate--homocysteine methyltransferase: mtr (140730318).
* 2-Oxo-5-methylthiopentanoic acid <=> Homomethionine. 2-Oxo-5-methylthiopentanoic acid + L-Amino acid <=> Homomethionine + 2-Oxo acid (R08622, EC 2.6.1.-). Catalysed by branched-chain amino acid aminotransferase: bcat2, bcat1.
* L-Homocysteine <=> L-Methionine. Betaine + L-Homocysteine <=> N,N-Dimethylglycine + L-Methionine (R02821, EC 2.1.1.5). Catalysed by betaine-homocysteine S-methyltransferase: bhmt (140729002).
* L-Homocysteine <=> L-Methionine. S-Methyl-L-methionine + L-Homocysteine <=> 2 L-Methionine (R11063, EC 2.1.1.10). Catalysed by homocysteine S-methyltransferase: 140726624.
* D-Glycerate <=> 2-Phospho-D-glycerate. D-Glycerate + ATP <=> 2-Phospho-D-glycerate + ADP (R08572, EC 2.7.1.165). Catalysed by glycerate 2-kinase: 140741988.
* 2-Phospho-D-glycerate <=> Phosphoenolpyruvate. 2-Phospho-D-glycerate <=> Phosphoenolpyruvate + H2O (R00658, EC 4.2.1.11). Catalysed by enolase 1/2/3: eno1a (140718466); enolase 4: eno4 (140715503).
* 2-Phospho-D-glycerate <=> 3-Phospho-D-glycerate (R01518, EC 5.4.2.11). Catalysed by bisphosphoglycerate/phosphoglycerate mutase: bpgm (140738629).
* Ammonia <=> L-Glutamine. L-Glutamine + H2O <=> L-Glutamate + Ammonia (R00256, EC 3.5.1.2, 6.3.5.5). Catalysed by glutaminase: glsb (140728361), 140741288; carbamoyl-phosphate synthase / aspartate carbamoyltransferase / dihydroorotase: cad.
* L-Proline <=> (S)-1-Pyrroline-5-carboxylate. L-Proline + NAD+ <=> (S)-1-Pyrroline-5-carboxylate + NADH + H+ (R01248, EC 1.5.1.2). Catalysed by pyrroline-5-carboxylate reductase: 140714764, pycr3 (140732432).
* L-Proline <=> (S)-1-Pyrroline-5-carboxylate. L-Proline + NADP+ <=> (S)-1-Pyrroline-5-carboxylate + NADPH + H+ (R01251, EC 1.5.1.2). Catalysed by pyrroline-5-carboxylate reductase: 140714764, pycr3.
* L-Proline <=> (S)-1-Pyrroline-5-carboxylate. L-Proline + Quinone <=> (S)-1-Pyrroline-5-carboxylate + Hydroquinone (R01253, EC 1.5.5.2). Catalysed by proline dehydrogenase: 140738437.
* ATP + Glycerol <=> ADP + sn-Glycerol 3-phosphate (R00847, EC 2.7.1.30). Catalysed by glycerol kinase: 140727833.
* ATP + Glycerone <=> ADP + Glycerone phosphate (R01011, EC 2.7.1.29). Catalysed by triose/dihydroxyacetone kinase / FAD-AMP lyase (cyclizing): tkfc (140729477).
* ADP <=> ATP. ATP + H2O <=> ADP + Orthophosphate (R00086, EC 3.6.1.15, 3.6.1.5, 3.6.1.-). Catalysed by adenosinetriphosphatase: 140730985; apyrase: entpd1 (140715227), entpd3 (140730062); nucleoside-triphosphatase: ntpcr (140733402).
* ATP + 1-Acylglycerol <=> ADP + 1-Acyl-sn-glycerol 3-phosphate (R02757, EC 2.7.1.94). Catalysed by acylglycerol kinase: agk (140734799).
* Links 1-Acylglycerol and Glycerol. 1-Acylglycerol + H2O <=> Glycerol + Fatty acid (R01351, EC 3.1.1.23). Catalysed by abhydrolase domain-containing protein 16A: abhd16a (140718085).
* Links Glycerol and D-Glyceraldehyde. Glycerol + NAD+ <=> D-Glyceraldehyde + NADH + H+ (R01036, EC 1.1.1.21). Catalysed by aldehyde reductase: 140734664.
